# Arginine and proline metabolism - Chryseobacterium sp. KCF3-3
KEGG pathway chrk00330
Organism: Chryseobacterium sp. KCF3-3 (Prokaryotes > Bacteria > Bacteroidota > Chryseobacterium)
Projected from a reference pathway through KEGG orthologs, so not all of it need apply to this organism.
Only part of this genome's gene assignments is listed here.
Class: Metabolism > Amino acid metabolism

[Proline metabolism (module M00972, complete in this genome)]
1) L-Ornithine <=> L-Glutamate 5-semialdehyde. L-Ornithine + 2-Oxoglutarate <=> L-Glutamate 5-semialdehyde + L-Glutamate (R00667, EC 2.6.1.13). Catalysed by ornithine--oxo-acid transaminase: rocD (KCF3NO3_10560).
2) L-Glutamate 5-semialdehyde <=> (S)-1-Pyrroline-5-carboxylate. L-Glutamate 5-semialdehyde <=> (S)-1-Pyrroline-5-carboxylate + H2O (R03314). Non-enzymatic.
3) (S)-1-Pyrroline-5-carboxylate <=> L-Proline. L-Proline + NAD+ <=> (S)-1-Pyrroline-5-carboxylate + NADH + H+ (R01248, EC 1.5.1.2). Catalysed by pyrroline-5-carboxylate reductase: proC (KCF3NO3_07070). Alternatively: L-Proline + NADP+ <=> (S)-1-Pyrroline-5-carboxylate + NADPH + H+ (R01251, EC 1.5.1.2). Catalysed by pyrroline-5-carboxylate reductase: proC.
4) L-Proline => (S)-1-Pyrroline-5-carboxylate. Reaction R01253.

[Polyamine biosynthesis, arginine => agmatine => putrescine => spermidine (module M00133, partly present)]
1) L-Arginine => Agmatine. Reaction R00566.
2) Agmatine => Putrescine. Agmatine + H2O <=> Putrescine + Urea (R01157, EC 3.5.3.11). Catalysed by agmatinase: speB (KCF3NO3_04710).
3) New starting compound: S-Adenosyl-L-methionine => S-Adenosylmethioninamine. S-Adenosyl-L-methionine + H+ <=> S-Adenosylmethioninamine + CO2 (R00178, EC 4.1.1.50). Catalysed by S-adenosylmethionine decarboxylase: speD (KCF3NO3_20980).
4) S-Adenosylmethioninamine + Putrescine => Spermidine. Reaction R01920.

[Further reactions]
- L-Glutamate 5-semialdehyde => L-Glutamate. L-Glutamate 5-semialdehyde + NADP+ + H2O <=> L-Glutamate + NADPH + H+ (R13148, EC 1.2.1.88). Catalysed by 1-pyrroline-5-carboxylate dehydrogenase: pruA (KCF3NO3_01630).
- Agmatine => N-Carbamoylputrescine. Agmatine + H2O <=> N-Carbamoylputrescine + Ammonia (R01416, EC 3.5.3.12). Catalysed by agmatine deiminase: KCF3NO3_08300, KCF3NO3_32630.
- L-Glutamate 5-semialdehyde => L-Glutamate. L-Glutamate 5-semialdehyde + NAD+ + H2O <=> L-Glutamate + NADH + H+ (R00245, EC 1.2.1.88). Catalysed by 1-pyrroline-5-carboxylate dehydrogenase: pruA.
- (S)-1-Pyrroline-5-carboxylate => L-Glutamate. (S)-1-Pyrroline-5-carboxylate + NAD+ + 2 H2O <=> L-Glutamate + NADH + H+ (R00707, EC 1.2.1.88). Catalysed by 1-pyrroline-5-carboxylate dehydrogenase: pruA.
- L-1-Pyrroline-3-hydroxy-5-carboxylate => Hydroxyproline. Hydroxyproline + NAD+ <=> L-1-Pyrroline-3-hydroxy-5-carboxylate + NADH + H+ (R03291, EC 1.5.1.2). Catalysed by pyrroline-5-carboxylate reductase: proC.
- L-1-Pyrroline-3-hydroxy-5-carboxylate => Hydroxyproline. Hydroxyproline + NADP+ <=> L-1-Pyrroline-3-hydroxy-5-carboxylate + NADPH + H+ (R03293, EC 1.5.1.2). Catalysed by pyrroline-5-carboxylate reductase: proC.
- L-4-Hydroxyglutamate semialdehyde => L-erythro-4-Hydroxyglutamate. L-erythro-4-Hydroxyglutamate + NADH + H+ <=> L-4-Hydroxyglutamate semialdehyde + NAD+ + H2O (R05051, EC 1.2.1.88). Catalysed by 1-pyrroline-5-carboxylate dehydrogenase: pruA.
- L-1-Pyrroline-3-hydroxy-5-carboxylate => L-erythro-4-Hydroxyglutamate. L-1-Pyrroline-3-hydroxy-5-carboxylate + NAD+ + 2 H2O <=> L-erythro-4-Hydroxyglutamate + NADH + H+ (R04444, EC 1.2.1.88). Catalysed by 1-pyrroline-5-carboxylate dehydrogenase: pruA.
- L-1-Pyrroline-3-hydroxy-5-carboxylate => L-erythro-4-Hydroxyglutamate. L-1-Pyrroline-3-hydroxy-5-carboxylate + NADP+ + 2 H2O <=> L-erythro-4-Hydroxyglutamate + NADPH + H+ (R04445, EC 1.2.1.88). Catalysed by 1-pyrroline-5-carboxylate dehydrogenase: pruA.
- Peptide => L-Proline. Peptide + H2O <=> L-Proline + Peptide (R00135, EC 3.4.11.5). Catalysed by proline iminopeptidase: pip (KCF3NO3_01780).

[Modules complete in this genome]
- Proline metabolism (M00972)
